AGORA2 Staphylococcus epidermidis NIH04008: Starch and sucrose metabolism
Organism: Staphylococcus epidermidis NIH04008
5 reactions and 5 genes.

1. beta-fructofuranosidase (FFSD), EC 3.2.1.26
   H2O + Sucrose 6-phosphate => D-Fructose + D-Glucose 6-phosphate  (cytosol)
   MetaNetX MNXR82862

2. 3 phospho D glyceroyl phosphate alpha D glucose 1 phosphate 6 phosphotransferase (G16BPS)
   3-Phospho-D-glyceroyl phosphate + D-Glucose 1-phosphate <=> 3-Phospho-D-glycerate + Alpha-D-Glucose 1,6-bisphosphate  (cytosol)
   Genes: HMPREF9972_RS09665
   MetaNetX MNXR33785

3. Alpha-Glucosidase (MALT), EC 3.2.1.20
   H2O + Maltose => 2 D-glucose  (cytosol)
   Genes: EQW00_RS06725 or HMPREF9972_RS02700
   KEGG R00028; MetaNetX MNXR101350

4. Sucrose:sucrose 1F-beta-D-fructosyltransferase (S1FBFRCTSLT)
   2 Sucrose <=> 1F-beta-D-Fructosylsucrose + D-glucose  (cytosol)
   Genes: HMPREF9972_RS12650 or EQW00_RS04735

5. maltose-6-phosphate hydrolase (MALT6PH), EC 3.2.1.122
   H2O + Maltose 6-phosphate => D-Glucose 6-phosphate + D-glucose  (cytosol)
   MetaNetX MNXR93691

Genes: HMPREF9972_RS09665, EQW00_RS06725, HMPREF9972_RS02700, HMPREF9972_RS12650, EQW00_RS04735